A KEGG organism pathway
Organism: Chlamydia muridarum Nigg3 clone G28.38.1 (Prokaryotes > Bacteria > Chlamydiota > Chlamydia)
The steps and any description are KEGG's general ones. This genome's genes are matched to them by orthology.

## Reactions
- UDP-N-acetyl-alpha-D-glucosamine => UDP-N-acetyl-3-(1-carboxyvinyl)-D-glucosamine. Phosphoenolpyruvate + UDP-N-acetyl-alpha-D-glucosamine <=> UDP-N-acetyl-3-(1-carboxyvinyl)-D-glucosamine + Orthophosphate (R00660, EC 2.5.1.7). Catalysed by UDP-N-acetylglucosamine 1-carboxyvinyltransferase: NC81_03740.
- UDP-N-acetyl-3-(1-carboxyvinyl)-D-glucosamine => UDP-N-acetylmuramate. UDP-N-acetylmuramate + NAD+ <=> UDP-N-acetyl-3-(1-carboxyvinyl)-D-glucosamine + NADH + H+ (R03191, EC 1.3.1.98). Catalysed by UDP-N-acetylmuramate dehydrogenase: NC81_01100.
- UDP-N-acetylmuramoyl-L-alanine => UDP-N-acetylmuramoyl-L-alanyl-D-glutamate. ATP + UDP-N-acetylmuramoyl-L-alanine + D-Glutamate <=> ADP + Orthophosphate + UDP-N-acetylmuramoyl-L-alanyl-D-glutamate (R02783, EC 6.3.2.9). Catalysed by UDP-N-acetylmuramoylalanine--D-glutamate ligase: murD (NC81_00735).
- UDP-N-acetylmuramoyl-L-alanyl-gamma-D-glutamyl-L-lysine + D-Alanyl-D-alanine => UDPMurNAc(oyl-L-Ala-D-gamma-Glu-L-Lys-D-Ala-D-Ala). ATP + UDP-N-acetylmuramoyl-L-alanyl-gamma-D-glutamyl-L-lysine + D-Alanyl-D-alanine <=> ADP + Orthophosphate + UDPMurNAc(oyl-L-Ala-D-gamma-Glu-L-Lys-D-Ala-D-Ala) (R04573, EC 6.3.2.10). Catalysed by UDP-N-acetylmuramoyl-tripeptide--D-alanyl-D-alanine ligase: NC81_00725.
- UDPMurNAc(oyl-L-Ala-D-gamma-Glu-L-Lys-D-Ala-D-Ala) + di-trans,poly-cis-Undecaprenyl phosphate => MurAc(oyl-L-Ala-D-gamma-Glu-L-Lys-D-Ala-D-Ala)-diphospho-undecaprenol. UDPMurNAc(oyl-L-Ala-D-gamma-Glu-L-Lys-D-Ala-D-Ala) + di-trans,poly-cis-Undecaprenyl phosphate <=> UMP + MurAc(oyl-L-Ala-D-gamma-Glu-L-Lys-D-Ala-D-Ala)-diphospho-undecaprenol (R05629, EC 2.7.8.13). Catalysed by phospho-N-acetylmuramoyl-pentapeptide-transferase: NC81_00730.
- MurAc(oyl-L-Ala-D-gamma-Glu-L-Lys-D-Ala-D-Ala)-diphospho-undecaprenol => Undecaprenyl-diphospho-N-acetylmuramoyl-(N-acetylglucosamine)-L-alanyl-gamma-D-glutamyl-L-lysyl-D-alanyl-D-alanine. MurAc(oyl-L-Ala-D-gamma-Glu-L-Lys-D-Ala-D-Ala)-diphospho-undecaprenol + UDP-N-acetyl-alpha-D-glucosamine <=> Undecaprenyl-diphospho-N-acetylmuramoyl-(N-acetylglucosamine)-L-alanyl-gamma-D-glutamyl-L-lysyl-D-alanyl-D-alanine + UDP (R05662, EC 2.4.1.227). Catalysed by UDP-N-acetylglucosamine--N-acetylmuramyl-(pentapeptide) pyrophosphoryl-undecaprenol N-acetylglucosamine transferase: NC81_00750.
- UDP-N-acetylmuramoyl-L-alanyl-D-glutamate => UDP-N-acetylmuramoyl-L-alanyl-gamma-D-glutamyl-meso-2,6-diaminopimelate. ATP + UDP-N-acetylmuramoyl-L-alanyl-D-glutamate + meso-2,6-Diaminoheptanedioate <=> ADP + Orthophosphate + UDP-N-acetylmuramoyl-L-alanyl-gamma-D-glutamyl-meso-2,6-diaminopimelate (R02788, EC 6.3.2.13). Catalysed by UDP-N-acetylmuramoyl-L-alanyl-D-glutamate--2,6-diaminopimelate ligase: NC81_02735.
- UDP-N-acetylmuramoyl-L-alanyl-gamma-D-glutamyl-meso-2,6-diaminopimelate + D-Alanyl-D-alanine => UDP-N-acetylmuramoyl-L-alanyl-D-glutamyl-6-carboxy-L-lysyl-D-alanyl-D-alanine. ATP + UDP-N-acetylmuramoyl-L-alanyl-gamma-D-glutamyl-meso-2,6-diaminopimelate + D-Alanyl-D-alanine <=> ADP + Orthophosphate + UDP-N-acetylmuramoyl-L-alanyl-D-glutamyl-6-carboxy-L-lysyl-D-alanyl-D-alanine (R04617, EC 6.3.2.10). Catalysed by UDP-N-acetylmuramoyl-tripeptide--D-alanyl-D-alanine ligase: NC81_00725.
- UDP-N-acetylmuramoyl-L-alanyl-D-glutamyl-6-carboxy-L-lysyl-D-alanyl-D-alanine + di-trans,poly-cis-Undecaprenyl phosphate => Undecaprenyl-diphospho-N-acetylmuramoyl-L-alanyl-D-glutamyl-meso-2,6-diaminopimeloyl-D-alanyl-D-alanine. UDP-N-acetylmuramoyl-L-alanyl-D-glutamyl-6-carboxy-L-lysyl-D-alanyl-D-alanine + di-trans,poly-cis-Undecaprenyl phosphate <=> UMP + Undecaprenyl-diphospho-N-acetylmuramoyl-L-alanyl-D-glutamyl-meso-2,6-diaminopimeloyl-D-alanyl-D-alanine (R05630, EC 2.7.8.13). Catalysed by phospho-N-acetylmuramoyl-pentapeptide-transferase: NC81_00730.
- Undecaprenyl-diphospho-N-acetylmuramoyl-L-alanyl-D-glutamyl-meso-2,6-diaminopimeloyl-D-alanyl-D-alanine => Undecaprenyl-diphospho-N-acetylmuramoyl-(N-acetylglucosamine)-L-alanyl-D-glutamyl-meso-2,6-diaminopimeloyl-D-alanyl-D-alanine. Undecaprenyl-diphospho-N-acetylmuramoyl-L-alanyl-D-glutamyl-meso-2,6-diaminopimeloyl-D-alanyl-D-alanine + UDP-N-acetyl-alpha-D-glucosamine <=> Undecaprenyl-diphospho-N-acetylmuramoyl-(N-acetylglucosamine)-L-alanyl-D-glutamyl-meso-2,6-diaminopimeloyl-D-alanyl-D-alanine + UDP (R05032, EC 2.4.1.227). Catalysed by UDP-N-acetylglucosamine--N-acetylmuramyl-(pentapeptide) pyrophosphoryl-undecaprenol N-acetylglucosamine transferase: NC81_00750.
- UDP-N-acetyl-3-(1-carboxyvinyl)-D-glucosamine => UDP-N-acetylmuramate. UDP-N-acetylmuramate + NADP+ <=> UDP-N-acetyl-3-(1-carboxyvinyl)-D-glucosamine + NADPH + H+ (R03192, EC 1.3.1.98). Catalysed by UDP-N-acetylmuramate dehydrogenase: NC81_01100.
- D-Alanine <=> D-Alanyl-D-alanine. ATP + 2 D-Alanine <=> ADP + Orthophosphate + D-Alanyl-D-alanine (R01150, EC 6.3.2.4). Catalysed by D-alanine-D-alanine ligase: NC81_00755.
- trans,trans-Farnesyl diphosphate => di-trans,poly-cis-Undecaprenyl diphosphate. trans,trans-Farnesyl diphosphate + 8 Isopentenyl diphosphate <=> di-trans,poly-cis-Undecaprenyl diphosphate + 8 Diphosphate (R06447, EC 2.5.1.31). Catalysed by undecaprenyl diphosphate synthase: NC81_03715.

## Other genes on the map
- NC81_00745: cell division protein FtsW [K03588; EC 2.4.99.28]
- NC81_00520: rod shape-determining protein RodA [K05837; EC 2.4.99.28]
- NC81_02745: penicillin-binding protein [K03587; EC 3.4.16.4]
- NC81_04260: D-alanyl-D-alanine carboxypeptidase [K07258; EC 3.4.16.4]

The pathway described above: Peptidoglycan biosynthesis - Chlamydia muridarum Nigg3 clone G28.38.1
KEGG pathway cmg00550
Class: Metabolism > Glycan biosynthesis and metabolism

Peptidoglycan is a macromolecule made of long aminosugar strands cross-linked by short peptides. It forms the cell wall in bacteria surrounding the cytoplasmic membrane. The glycan strands are typically comprised of repeating N-acetylglucosamine (GlcNAc) and N-acetylmuramic acid (MurNAc) disaccharides. Each MurNAc is linked to a peptide of three to five amino acid residues. Disaccharide subunits are first assembled on the cytoplasmic side of the bacterial membrane on a polyisoprenoid anchor (lipid I and II). Polymerization of disaccharide subunits by transglycosylases and cross-linking of glycan strands by transpeptidases occur on the other side of the membrane. Bacterial cell wall biosynthesis inhibitors form a major class of antibiotics.
